Mergem of draft translated to metanetx (mergem v1.1.0) (natJimenez/eukaryo_methods): stellatic acid biosynthesis
Organism: an organism or community that the file does not name
3 reactions and 14 genes.
The model file names no subsystems; reactions are grouped by the subsystem or pathway that their identifiers have in BiGG, VMH, KEGG or MetaCyc, so a group may be only a fragment of its pathway.

1. prenyltransferase
   prenyl diphosphate + isopentenyl diphosphate => diphosphate + geranyl diphosphate  (cytosol)
   Genes: gp_EGW__ONE____ZERO____THREE____FIVE____SEVEN______FOUR____SIX______ONE__ or gp_EGW__ZERO____ZERO____EIGHT____NINE____FIVE______FOUR____SIX______ONE__ or gp_EGW__ZERO____TWO____SIX____ONE____ZERO______FOUR____SIX______ONE__ or gp_EGV__NINE____EIGHT____ZERO____SEVEN____FIVE______FOUR____SIX______ONE__ or gp_EGW__ZERO____FOUR____FOUR____FIVE____EIGHT______FOUR____SIX______ONE__ or gp_EGV__NINE____EIGHT____NINE____ONE____THREE______FOUR____SIX______ONE__ or gp_EGV__NINE____FOUR____SIX____FIVE____ZERO______FOUR____SIX______ONE__ or gp_EGW__ONE____TWO____EIGHT____NINE____SIX______FOUR____SIX______ONE__ or gp_EGW__ZERO____ONE____THREE____ONE____SIX______FOUR____SIX______ONE__ or gp_EGW__ONE____ONE____FIVE____FOUR____SIX______FOUR____SIX______ONE__ or gp_EGW__ONE____ZERO____THREE____SIX____ZERO______FOUR____SIX______ONE__ or gp_EGW__ZERO____TWO____TWO____ONE____ONE______FOUR____SIX______ONE__ or gp_EGV__NINE____THREE____FIVE____NINE____THREE______FOUR____SIX______ONE__ or gp_EGW__ONE____ZERO____ONE____EIGHT____FIVE______FOUR____SIX______ONE__

2. farnesyl diphosphate synthase
   geranyl diphosphate + isopentenyl diphosphate => (2E,6E)-farnesyl diphosphate + diphosphate  (cytosol)
   Genes: gp_EGW__ZERO____ZERO____EIGHT____NINE____FIVE______FOUR____SIX______ONE__ or gp_EGV__NINE____EIGHT____ZERO____SEVEN____FIVE______FOUR____SIX______ONE__

3. farnesyltranstransferase
   (2E,6E)-farnesyl diphosphate + isopentenyl diphosphate => geranylgeranyl diphosphate + diphosphate  (cytosol)
   Genes: gp_EGW__ONE____ZERO____THREE____FIVE____SEVEN______FOUR____SIX______ONE__ or gp_EGW__ZERO____ZERO____EIGHT____NINE____FIVE______FOUR____SIX______ONE__ or gp_EGW__ZERO____ONE____THREE____ONE____SIX______FOUR____SIX______ONE__ or gp_EGW__ZERO____TWO____TWO____ONE____ONE______FOUR____SIX______ONE__

Genes: gp_EGW__ONE____ZERO____THREE____FIVE____SEVEN______FOUR____SIX______ONE__, gp_EGW__ZERO____ZERO____EIGHT____NINE____FIVE______FOUR____SIX______ONE__, gp_EGW__ZERO____ONE____THREE____ONE____SIX______FOUR____SIX______ONE__, gp_EGW__ZERO____TWO____TWO____ONE____ONE______FOUR____SIX______ONE__, gp_EGV__NINE____EIGHT____ZERO____SEVEN____FIVE______FOUR____SIX______ONE__, gp_EGW__ZERO____TWO____SIX____ONE____ZERO______FOUR____SIX______ONE__, gp_EGW__ZERO____FOUR____FOUR____FIVE____EIGHT______FOUR____SIX______ONE__, gp_EGV__NINE____EIGHT____NINE____ONE____THREE______FOUR____SIX______ONE__, gp_EGV__NINE____FOUR____SIX____FIVE____ZERO______FOUR____SIX______ONE__, gp_EGW__ONE____TWO____EIGHT____NINE____SIX______FOUR____SIX______ONE__, gp_EGW__ONE____ONE____FIVE____FOUR____SIX______FOUR____SIX______ONE__, gp_EGW__ONE____ZERO____THREE____SIX____ZERO______FOUR____SIX______ONE__, gp_EGV__NINE____THREE____FIVE____NINE____THREE______FOUR____SIX______ONE__, gp_EGW__ONE____ZERO____ONE____EIGHT____FIVE______FOUR____SIX______ONE__